Generated from BioCyc Pathway/Genome Database (ErlonMendes/Engenharia-Quimica-MATLAB): 4-aminobutanoate degradation V
Organism: Clostridium acetobutylicum ATCC 824
3 reactions.

reaction | equation | compartment | EC | gene rule | PMID
4-HYDROXYBUTYRATE-DEHYDROGENASE-RXN | 4-hydroxybutanoate + NAD+ <=> succinate semialdehyde + NADH + H+ | CCO-CYTOSOL | 1.1.1.61 | - | -
acetyl-CoA: 4-hydroxybutanoate CoA transferase | 4-hydroxybutanoate + acetyl-CoA => 4-hydroxybutanoyl-CoA + acetate | CCO-CYTOSOL | 2.8.3.- | - | -
4-hydroxybutyryl-CoA dehydratase | 4-hydroxybutanoyl-CoA => crotonyl-CoA + H2O | CCO-CYTOSOL | 4.2.1.120 | - | -